# beta-Lactam resistance - Turicibacter sp. KK003
KEGG pathway tuk01501
Organism: Turicibacter sp. KK003 (Prokaryotes > Bacteria > other Bacillota > Turicibacter)
Genes are placed on KEGG's reference pathway by orthology. The organism may not use every step.
Only part of this genome's gene assignments is listed here.
Class: Human Diseases > Drug resistance: antimicrobial

The beta-lactam antibiotics are the most widely used group of antibiotics, which exert their effect by interfering with the structural crosslinking of peptidoglycans in bacterial cell walls. Over the past decades, a rapid increase in the number of beta-lactam-resistant clinical isolates is observed. Bacterial resistance to beta-lactam antibiotics can be achieved by any of the following strategies: producing inactivating enzymes called beta-lactamases, altering the beta-lactam targets of penicillin-binding proteins (PBPs), reducing transport of beta-lactams into the periplasmic space via changes in porins, and using the mechanisms for exclusion of beta-lactams by way of efflux pumps. Resistance may result from intrinsic properties of organisms, through gene mutations, and through plasmid- and transposon-specified genes.

## Interactions and regulation (reference wiring, genes placed by orthology)
* beta-Lactam antibiotics inhibits VXM77_08665 [mrcA].
* beta-Lactam antibiotics indirectly activates VXM77_03120 [oppA].

## Genes
* VXM77_08665: PBP1A family penicillin-binding protein [K05366; EC 2.4.99.28, 3.4.16.4]
* VXM77_03120: peptide ABC transporter substrate-binding protein [K15580]
